One carbon pool by folate in Pseudomonas aeruginosa
Subsystem of Pseudomonas_aeruginosa_F23197_SEED_model (liaochen1988/Source_code_for_Pseudomonas_Metabolomics_Paper), a genome-scale metabolic model of Pseudomonas aeruginosa. It holds 10 reactions and 7 genes.
The model file names no subsystems; reactions are grouped by the subsystem or pathway that their identifiers have in BiGG, VMH, KEGG or MetaCyc, so a group may be only a fragment of its pathway.

1. 5-methyltetrahydrofolate:NADP+ oxidoreductase, EC 1.5.1.20
   NADP + 5-Methyltetrahydrofolate ⇌ NADPH + H+ + 5-10-Methylenetetrahydrofolate  (cytosol_0)
   Genes: fig|287.6611.peg.458

2. 5,10-methylenetetrahydrofolate:NADP+ oxidoreductase, EC 1.5.1.5
   NADP + 5-10-Methylenetetrahydrofolate ⇌ NADPH + 5-10-Methenyltetrahydrofolate  (cytosol_0)
   Genes: fig|287.6611.peg.3421 and fig|287.6611.peg.3421

3. 5,10-Methenyltetrahydrofolate 5-hydrolase(decyclizing), EC 3.5.4.9
   H2O + 5-10-Methenyltetrahydrofolate ⇌ H+ + 10-Formyltetrahydrofolate  (cytosol_0)
   Genes: fig|287.6611.peg.3421 and fig|287.6611.peg.3421

4. rxn03005, EC 2.1.2.2
   2 H+ + Tetrahydrofolate + N-Formyl-GAR ⇌ H2O + 5-10-Methenyltetrahydrofolate + GAR  (cytosol_0)
   Genes: fig|287.6611.peg.4320

5. S Aminomethyldihydrolipoylprotein 6S tetrahydrofolate aminomethyltransferase ammonia forming, EC 2.1.2.10
   H2O + 5-10-Methenyltetrahydrofolate ⇌ H+ + 5-Formyltetrahydrofolate  (cytosol_0)
   Genes: fig|287.6611.peg.4320

6. 5-Formyltetrahydrofolate:L-glutamate N-formiminotransferase, EC 2.1.2.5
   L-Glutamate + 5-Formyltetrahydrofolate ⇌ H+ + Tetrahydrofolate + N-Formyl-L-glutamate  (cytosol_0)
   Genes: fig|287.6611.peg.18

7. 5,6,7,8-Tetrahydrofolate:NADP+ oxidoreductase, EC 1.5.1.3
   NADP + Tetrahydrofolate ⇌ NADPH + H+ + Dihydrofolate  (cytosol_0)
   Genes: fig|287.6611.peg.1570 or fig|287.6611.peg.375

8. Dihydrofolate:NADP+ oxidoreductase, EC 1.5.1.3
   NADP + Dihydrofolate ⇌ NADPH + H+ + Folate  (cytosol_0)
   Genes: fig|287.6611.peg.1570 or fig|287.6611.peg.375

9. 5-Formyltetrahydrofolate cyclo-ligase (ADP-forming), EC 6.3.3.2
   ATP + 5-Formyltetrahydrofolate → ADP + Phosphate + 5-10-Methenyltetrahydrofolate  (cytosol_0)
   Genes: fig|287.6611.peg.5747

10. 5-methyltetrahydrofolate:NAD+ oxidoreductase, EC 1.5.1.20
   NAD + 5-Methyltetrahydrofolate ⇌ NADH + H+ + 5-10-Methylenetetrahydrofolate  (cytosol_0)
   Genes: fig|287.6611.peg.458